A KEGG organism pathway
Organism: Lactobacillus helveticus KLDS1.8701 (Prokaryotes > Bacteria > Bacilli > Lactobacillus)
Projected from a reference pathway through KEGG orthologs, so not all of it need apply to this organism.

Reaction sequence 1 (genes listed for only part of it):
1. IMP => Xanthosine 5'-phosphate. IMP + NAD+ + H2O <=> Xanthosine 5'-phosphate + NADH + H+ (R01130, EC 1.1.1.205). Catalysed by IMP dehydrogenase: HUO_01980.
2. Xanthosine 5'-phosphate => GMP. ATP + Xanthosine 5'-phosphate + Ammonia <=> AMP + Diphosphate + GMP (R01230, EC 6.3.5.2). Catalysed by GMP synthase (glutamine-hydrolysing): HUO_02215. Alternatively: ATP + Xanthosine 5'-phosphate + L-Glutamine + H2O <=> AMP + Diphosphate + GMP + L-Glutamate (R01231, EC 6.3.5.2). Catalysed by GMP synthase (glutamine-hydrolysing): HUO_02215.
3. GMP <=> GDP. ATP + GMP <=> ADP + GDP (R00332, EC 2.7.4.8). Catalysed by guanylate kinase: HUO_05055, HUO_10185.
4. GDP <=> GTP. Reaction R00330. No gene is listed for this step.

Reaction sequence 2 (genes listed for only part of it):
1. ADP => dADP. dADP + Thioredoxin disulfide + H2O <=> Thioredoxin + ADP (R02017, EC 1.17.4.1). Catalysed by ribonucleoside-diphosphate reductase alpha chain: HUO_10605; ribonucleoside-diphosphate reductase beta chain: HUO_10615.
2. dADP <=> dATP. Reaction R01137. No gene is listed for this step.
3. New starting compound: GDP => dGDP. dGDP + Thioredoxin disulfide + H2O <=> GDP + Thioredoxin (R02019, EC 1.17.4.1). Catalysed by ribonucleoside-diphosphate reductase alpha chain: HUO_10605; ribonucleoside-diphosphate reductase beta chain: HUO_10615.
4. dGDP <=> dGTP. Reaction R01857. No gene is listed for this step.
5. New starting compound: CDP => dCDP. dCDP + Thioredoxin disulfide + H2O <=> Thioredoxin + CDP (R02024, EC 1.17.4.1). Catalysed by ribonucleoside-diphosphate reductase alpha chain: HUO_10605; ribonucleoside-diphosphate reductase beta chain: HUO_10615.
6. dCDP <=> dCTP. Reaction R02326. No gene is listed for this step.
7. New starting compound: UDP <=> dUDP. dUDP + Thioredoxin disulfide + H2O <=> Thioredoxin + UDP (R02018, EC 1.17.4.1). Catalysed by ribonucleoside-diphosphate reductase alpha chain: HUO_10605; ribonucleoside-diphosphate reductase beta chain: HUO_10615.
8. dUDP <=> dUTP. Reaction R02331. No gene is listed for this step.

Reaction sequence 3 (genes listed for only part of it):
1. UDP <=> dUDP. Reaction R02018 (HUO_10605, HUO_10615), as in step 7 of reaction sequence 2.
2. dUDP <=> dUTP. Reaction R02331. No gene is listed for this step.
3. dUTP => dUMP. dUTP + H2O <=> dUMP + Diphosphate (R02100, EC 3.6.1.23). Catalysed by dUTP diphosphatase: HUO_02735.
4. dUMP => dTMP. dUMP + 5,10-Methylenetetrahydrofolate <=> Dihydrofolate + dTMP (R02101, EC 2.1.1.45). Catalysed by thymidylate synthase: HUO_07335.
5. dTMP => dTDP. ATP + dTMP <=> ADP + dTDP (R02094, EC 2.7.4.9). Catalysed by dTMP kinase: HUO_02905.
6. dTDP <=> dTTP. Reaction R02093. No gene is listed for this step.

Reaction sequence 4 (genes listed for only part of it):
1. IMP => N6-(1,2-Dicarboxyethyl)-AMP. GTP + IMP + L-Aspartate <=> GDP + Orthophosphate + N6-(1,2-Dicarboxyethyl)-AMP (R01135, EC 6.3.4.4). Catalysed by adenylosuccinate synthase: HUO_00370.
2. N6-(1,2-Dicarboxyethyl)-AMP => AMP. N6-(1,2-Dicarboxyethyl)-AMP <=> Fumarate + AMP (R01083, EC 4.3.2.2). Catalysed by adenylosuccinate lyase: HUO_00365.
3. AMP <=> ADP. ATP + AMP <=> 2 ADP (R00127, EC 2.7.4.3). Catalysed by adenylate kinase: HUO_02585.
4. ADP <=> ATP. Reaction R00331. No gene is listed for this step.

Reaction sequence 5 (genes listed for only part of it):
1. UMP <=> UDP. ATP + UMP <=> ADP + UDP (R00158, EC 2.7.4.22). Catalysed by uridylate kinase: pyrH (HUO_05345).
2. UDP <=> UTP. Reaction R00156. No gene is listed for this step.
3. UTP => CTP. ATP + UTP + Ammonia <=> ADP + Orthophosphate + CTP (R00571, EC 6.3.4.2). Catalysed by CTP synthase: HUO_02150. Alternatively: ATP + UTP + L-Glutamine + H2O <=> ADP + Orthophosphate + CTP + L-Glutamate (R00573, EC 6.3.4.2). Catalysed by CTP synthase: HUO_02150.
4. CTP <=> CDP. Reaction R00570. No gene is listed for this step.

Further reactions:
  IMP => Inosine. IMP + H2O <=> Inosine + Orthophosphate (R01126, EC 3.1.3.5). Catalysed by 5'-nucleotidase: HUO_04500.
  AMP => Adenosine. AMP + H2O <=> Adenosine + Orthophosphate (R00183, EC 3.1.3.5). Catalysed by 5'-nucleotidase: HUO_04500.
  Adenosine => Inosine. Adenosine + H2O <=> Inosine + Ammonia (R01560, EC 3.5.4.4). Catalysed by adenosine deaminase: HUO_09890.
  GMP => Guanosine. GMP + H2O <=> Guanosine + Orthophosphate (R01227, EC 3.1.3.5). Catalysed by 5'-nucleotidase: HUO_04500.
  Adenine <=> AMP. AMP + Diphosphate <=> Adenine + 5-Phospho-alpha-D-ribose 1-diphosphate (R00190, EC 2.4.2.7). Catalysed by adenine phosphoribosyltransferase: HUO_00030, HUO_05465.
  Hypoxanthine => IMP. IMP + Diphosphate <=> Hypoxanthine + 5-Phospho-alpha-D-ribose 1-diphosphate (R01132, EC 2.4.2.8). Catalysed by hypoxanthine phosphoribosyltransferase: HUO_06255, HUO_08975.
  GMP => IMP. IMP + Ammonia + NADP+ <=> GMP + NADPH + H+ (R01134, EC 1.7.1.7). Catalysed by GMP reductase: HUO_00375.
  Deoxyguanosine => dGMP. ATP + Deoxyguanosine <=> ADP + dGMP (R01967, EC 2.7.1.113). Catalysed by deoxyguanosine kinase: HUO_00720.
  dGMP => Deoxyguanosine. dGMP + H2O <=> Deoxyguanosine + Orthophosphate (R01968, EC 3.1.3.5). Catalysed by 5'-nucleotidase: HUO_04500.
  Guanine => GMP. GMP + Diphosphate <=> Guanine + 5-Phospho-alpha-D-ribose 1-diphosphate (R01229, EC 2.4.2.22, 2.4.2.8). Catalysed by hypoxanthine phosphoribosyltransferase: HUO_06255, HUO_08975; xanthine phosphoribosyltransferase: HUO_02185.
  dGMP <=> dGDP. ATP + dGMP <=> ADP + dGDP (R02090, EC 2.7.4.8). Catalysed by guanylate kinase: HUO_05055, HUO_10185.
  Uracil => UMP. UMP + Diphosphate <=> Uracil + 5-Phospho-alpha-D-ribose 1-diphosphate (R00966, EC 2.4.2.9). Catalysed by uracil phosphoribosyltransferase: HUO_08165; pyrimidine operon attenuation protein / uracil phosphoribosyltransferase: HUO_04850, HUO_09220.
  UMP => Uridine. UMP + H2O <=> Uridine + Orthophosphate (R00963, EC 3.1.3.5). Catalysed by 5'-nucleotidase: HUO_04500.
  CMP => Cytidine. CMP + H2O <=> Cytidine + Orthophosphate (R00511, EC 3.1.3.5). Catalysed by 5'-nucleotidase: HUO_04500.
  CMP <=> CDP. ATP + CMP <=> ADP + CDP (R00512, EC 2.7.4.25). Catalysed by CMP/dCMP kinase: HUO_06885.
  Cytidine => Uridine. Cytidine + H2O <=> Uridine + Ammonia (R01878, EC 3.5.4.5). Catalysed by cytidine deaminase: HUO_06600.
  dCMP => dUMP. dCMP + H2O <=> dUMP + Ammonia (R01663, EC 3.5.4.12). Catalysed by dCMP deaminase: HUO_02045.
  dUMP => dUDP. ATP + dUMP <=> ADP + dUDP (R02098, EC 2.7.4.9). Catalysed by dTMP kinase: HUO_02905.
  dUMP => Deoxyuridine. dUMP + H2O <=> Deoxyuridine + Orthophosphate (R02102, EC 3.1.3.5). Catalysed by 5'-nucleotidase: HUO_04500.
  Deoxyuridine => dUMP. ATP + Deoxyuridine <=> ADP + dUMP (R02099, EC 2.7.1.21). Catalysed by thymidine kinase: HUO_08185.
  dCMP => Deoxycytidine. dCMP + H2O <=> Deoxycytidine + Orthophosphate (R01664, EC 3.1.3.5). Catalysed by 5'-nucleotidase: HUO_04500.
  dCMP <=> dCDP. ATP + dCMP <=> ADP + dCDP (R01665, EC 2.7.4.25). Catalysed by CMP/dCMP kinase: HUO_06885.
  Deoxycytidine => Deoxyuridine. Deoxycytidine + H2O <=> Deoxyuridine + Ammonia (R02485, EC 3.5.4.5). Catalysed by cytidine deaminase: HUO_06600.
  dTMP => Thymidine. dTMP + H2O <=> Thymidine + Orthophosphate (R01569, EC 3.1.3.5). Catalysed by 5'-nucleotidase: HUO_04500.
  Thymidine => dTMP. ATP + Thymidine <=> ADP + dTMP (R01567, EC 2.7.1.21). Catalysed by thymidine kinase: HUO_08185.
  Xanthine => Xanthosine 5'-phosphate. Xanthosine 5'-phosphate + Diphosphate <=> Xanthine + 5-Phospho-alpha-D-ribose 1-diphosphate (R02142, EC 2.4.2.22, 2.4.2.8). Catalysed by hypoxanthine phosphoribosyltransferase: HUO_06255, HUO_08975; xanthine phosphoribosyltransferase: HUO_02185.
  Xanthosine 5'-phosphate => Xanthosine. Xanthosine 5'-phosphate + H2O <=> Xanthosine + Orthophosphate (R02719, EC 3.1.3.5). Catalysed by 5'-nucleotidase: HUO_04500.
  ATP => dATP. dATP + Thioredoxin disulfide + H2O <=> ATP + Thioredoxin (R02014, EC 1.17.4.2). Catalysed by ribonucleoside-triphosphate reductase (thioredoxin): HUO_01190.
  ATP => dATP. ATP + Formate <=> dATP + CO2 + H2O (R11634, EC 1.1.98.6). Catalysed by ribonucleoside-triphosphate reductase (formate): HUO_01805.
  GTP => dGTP. dGTP + Thioredoxin disulfide + H2O <=> GTP + Thioredoxin (R02020, EC 1.17.4.2). Catalysed by ribonucleoside-triphosphate reductase (thioredoxin): HUO_01190.
  GTP => dGTP. GTP + Formate <=> dGTP + CO2 + H2O (R11633, EC 1.1.98.6). Catalysed by ribonucleoside-triphosphate reductase (formate): HUO_01805.
  UTP => dUTP. dUTP + Thioredoxin disulfide + H2O <=> UTP + Thioredoxin (R02023, EC 1.17.4.2). Catalysed by ribonucleoside-triphosphate reductase (thioredoxin): HUO_01190.
  UTP => dUTP. UTP + Formate <=> dUTP + CO2 + H2O (R11635, EC 1.1.98.6). Catalysed by ribonucleoside-triphosphate reductase (formate): HUO_01805.
  CTP => dCTP. dCTP + Thioredoxin disulfide + H2O <=> CTP + Thioredoxin (R02022, EC 1.17.4.2). Catalysed by ribonucleoside-triphosphate reductase (thioredoxin): HUO_01190.
  CTP => dCTP. CTP + Formate <=> dCTP + CO2 + H2O (R11636, EC 1.1.98.6). Catalysed by ribonucleoside-triphosphate reductase (formate): HUO_01805.
  XTP => Xanthosine 5'-phosphate. XTP + H2O <=> Xanthosine 5'-phosphate + Diphosphate (R02720, EC 3.6.1.66). Catalysed by XTP/dITP diphosphohydrolase: HUO_03185, HUO_06525.
  dITP => 2'-Deoxyinosine 5'-phosphate. dITP + H2O <=> 2'-Deoxyinosine 5'-phosphate + Diphosphate (R03531, EC 3.6.1.66). Catalysed by XTP/dITP diphosphohydrolase: HUO_03185, HUO_06525.
  2'-Deoxyinosine 5'-phosphate => Deoxyinosine. 2'-Deoxyinosine 5'-phosphate + H2O <=> Deoxyinosine + Orthophosphate (R12958, EC 3.1.3.5). Catalysed by 5'-nucleotidase: HUO_04500.
  dAMP <=> dADP. ATP + dAMP <=> ADP + dADP (R01547, EC 2.7.4.3). Catalysed by adenylate kinase: HUO_02585.
  dAMP => Deoxyadenosine. dAMP + H2O <=> Deoxyadenosine + Orthophosphate (R02088, EC 3.1.3.5). Catalysed by 5'-nucleotidase: HUO_04500.
  Deoxyadenosine => dAMP. ATP + Deoxyadenosine <=> ADP + dAMP (R02089, EC 2.7.1.76). Catalysed by deoxyadenosine kinase: HUO_00715.
  Deoxyadenosine => Deoxyinosine. Deoxyadenosine + H2O <=> Deoxyinosine + Ammonia (R02556, EC 3.5.4.4). Catalysed by adenosine deaminase: HUO_09890.

This pathway is Nucleotide metabolism - Lactobacillus helveticus KLDS1.8701.
KEGG pathway lhd01232
Class: Pathway map
